AGORA2 Staphylococcus aureus M1095: Valine, leucine, and isoleucine metabolism
Organism: Staphylococcus aureus M1095
33 reactions and 26 genes.

- 2-methylbutanoyl-CoA(4-) + dihydrolipoamide <=> S-(2-Methylbutanoyl)-dihydrolipoamide + CoA in the cytosol. (S)-2-methylbutanoyl-CoA:enzyme N6-(dihydrolipoyl)lysine S-(2-methylbutanoyl)transferase (EC 2.3.1.168), encoded by U5Q_RS12065.
- dihydrolipoamide + Isovaleryl-CoA <=> S-(2-Methylbutanoyl)-dihydrolipoamide + CoA in the cytosol. 3-methylbutanoyl-CoA:enzyme N6-(dihydrolipoyl)lysine (EC 2.3.1.168), encoded by U5Q_RS12065.
- 2-Methyl-1-hydroxybutyl-TPP + lipoamide <=> S-(2-Methylbutanoyl)-dihydrolipoamide + Thiamine diphosphate in the cytosol. LPAMMBT2 (EC 1.2.4.4), encoded by U5Q_RS12075 and U5Q_RS12070.
- 3-methyl-2-oxobutanoate + H+ + Thiamine diphosphate => 2-Methyl-1-hydroxypropyl-TPP + CO2 in the cytosol. Branched-chain alpha-keto acid dehydrogenase, E1 component, beta subunit (EC 1.2.4.4), encoded by U5Q_RS12075 and U5Q_RS12070.
- 2-Methyl-1-hydroxypropyl-TPP + lipoamide <=> S-(2-Methylpropanoyl)-dihydrolipoamide + Thiamine diphosphate in the cytosol. LPAMMPT (EC 1.2.4.4), encoded by U5Q_RS12075 and U5Q_RS12070.
- dihydrolipoamide + isobutyryl-CoA(4-) <=> S-(2-Methylpropanoyl)-dihydrolipoamide + CoA in the cytosol. 2-methylpropanoyl-coa[c]:enzyme N6-(dihydrolipoyl)lysine (EC 2.3.1.168), encoded by U5Q_RS12065.
- 3-methyl-2-oxopentanoate + H+ + Thiamine diphosphate => 2-Methyl-1-hydroxybutyl-TPP + CO2 in the cytosol. 3 methyl 2 oxopentanoate decarboxylase (EC 1.2.4.4), encoded by U5Q_RS12075 and U5Q_RS12070.
- 4-methyl-2-oxopentanoate + H+ + Thiamine diphosphate => 3-Methyl-1-hydroxybutyl-TPP + CO2 in the cytosol. 4-methyl-2-oxopentanoate decarboxylase (EC 1.2.4.4), encoded by U5Q_RS12075 and U5Q_RS12070.
- 3-Methyl-1-hydroxybutyl-TPP + lipoamide <=> S-(3-Methylbutanoyl)-dihydrolipoamide + Thiamine diphosphate in the cytosol. LPAMMBT (EC 1.2.4.4), encoded by U5Q_RS12075 and U5Q_RS12070.
- 2-Oxobutanoate + Hydroxy ethyl Thiamin diphosphate <=> (S)-2-Aceto-2-hydroxybutanoate + Thiamine diphosphate in the cytosol. (S)-2-Aceto-2-hydroxybutanoate pyruvate-lyase (carboxylating) (EC 2.2.1.6), encoded by 1158468.3.2027_6.peg or 1158468.3.2028_7.peg.
- (S)-2-Aceto-2-hydroxybutanoate <=> (R)-3-Hydroxy-3-methyl-2-oxopentanoate in the cytosol. (S)-2-Aceto-2-hydroxybutanoate isomerase (EC 1.1.1.86, 5.4.99.3), encoded by U5Q_RS14795.
- (R)-2,3-Dihydroxy-3-methylpentanoate + NADP+ <=> (R)-3-Hydroxy-3-methyl-2-oxopentanoate + H+ + NADPH in the cytosol. (R)-2,3-Dihydroxy-3-methylpentanoate:NADP+ oxidoreductase (EC 1.1.1.86), encoded by U5Q_RS14795.
- (S)-2-Aceto-2-hydroxybutanoate + H+ + NADPH <=> (R)-2,3-Dihydroxy-3-methylpentanoate + NADP+ in the cytosol. ketol-acid reductoisomerase (2-Acetolactate) (EC 1.1.1.86), encoded by 1158468.3.2029.peg.
- (R)-2,3-Dihydroxy-3-methylpentanoate => 3-methyl-2-oxopentanoate + H2O in the cytosol. Dihydroxy-acid dehydratase (2,3-dihydroxy-3-methylpentanoate) (EC 4.2.1.9), encoded by 1158468.3.2026.peg.
- 2-Oxoglutarate + L-isoleucine <=> 3-methyl-2-oxopentanoate + L-glutamate in the cytosol. Isoleucine Transaminase (EC 2.6.1.42), encoded by 1158468.3.442_18.peg.
- 2-Oxoglutarate + L-leucine <=> 4-methyl-2-oxopentanoate + L-glutamate in the cytosol. Leucine Transaminase (EC 2.6.1.42, 2.6.1.6, 2.6.1.67), encoded by 1158468.3.442_18.peg.
- 2-Oxoglutarate + L-valine <=> 3-methyl-2-oxobutanoate + L-glutamate in the cytosol. Valine Transaminase (EC 2.6.1.42, 2.6.1.6), encoded by 1158468.3.442_18.peg.
- 3-Carboxy-3-hydroxy-4-methylpentanoate + CoA + H+ <=> 3-methyl-2-oxobutanoate + Acetyl-CoA + H2O in the cytosol. 3-methyl-2-oxobutanoate synthase (EC 2.3.3.13, 4.1.3.12), encoded by 1158468.3.2030.peg.
- H+ + Pyruvate + Thiamine diphosphate => CO2 + Hydroxy ethyl Thiamin diphosphate in the cytosol. pyruvatethiamin diphosphate acetaldehydetransferase (EC 2.2.1.6), encoded by U5Q_RS04815 or (U5Q_RS14785 and U5Q_RS14790) or U5Q_RS15590 or (U5Q_RS09360 and U5Q_RS09365).
- (S)-2-Acetolactate + Thiamine diphosphate <=> Hydroxy ethyl Thiamin diphosphate + Pyruvate in the cytosol. 2-Acetolactate pyruvate-lyase (carboxylating) (EC 2.2.1.6), encoded by 1158468.3.2027_6.peg or 1158468.3.2028_7.peg.
- S-Acetyldihydrolipoamide + Thiamine diphosphate => Hydroxy ethyl Thiamin diphosphate + lipoamide in the cytosol. Lipoamide synthase (EC 1.2.4.1), encoded by U5Q_RS09365 and U5Q_RS09360.
- 2 2-methylbutanoyl-CoA(4-) + O2 => 2 2-methylcrotonoyl-CoA(4-) + 2 H2O in the cytosol. (S)-2-methylbutanoyl-CoA:oxygen 2,3-oxidoreductase (EC 1.3.8.1), encoded by U5Q_RS15955 or U5Q_RS04750.
- (R)-2,3-Dihydroxy-3-methylbutanoate => 3-methyl-2-oxobutanoate + H2O in the cytosol. dihydroxy-acid dehydratase (2,3-dihydroxy-3-methylbutanoate) (EC 4.2.1.9), encoded by 1158468.3.2026.peg.
- 3-hydroxy-2-methylpropanoate + NAD+ => 2-methyl-3-oxopropanoate + H+ + NADH in the cytosol. 3 hydroxyisobutyrate dehydrogenase (EC 1.1.1.31), encoded by U5Q_RS05030 or U5Q_RS16260.
- D-erythro-3-Methylmalate + NAD+ => 2-Oxobutanoate + CO2 + NADH in the cytosol. (2R,3S)-3-methylmalate:NAD+ oxidoreductase, encoded by 1158468.3.2031.peg.
- 3-Carboxy-2-hydroxy-4-methylpentanoate + NAD+ <=> 3-Carboxy-4-methyl-2-oxopentanoate + H+ + NADH in the cytosol. 3-isopropylmalate dehydrogenase (EC 1.1.1.85), encoded by 1158468.3.2031.peg.
- 3-Carboxy-4-methyl-2-oxopentanoate + H+ => 4-methyl-2-oxopentanoate + CO2 in the cytosol. 2-Oxo-4-methyl-3-carboxypentanoate decarboxylation (EC 1.1.1.85), no gene assigned.
- 3-Carboxy-2-hydroxy-4-methylpentanoate <=> 2-Isopropylmaleate + H2O in the cytosol. 3-isopropylmalate dehydratase (EC 4.2.1.33), encoded by 1158468.3.2032_15.peg or 1158468.3.2033_16.peg.
- 2-Isopropylmaleate + H2O <=> 3-Carboxy-3-hydroxy-4-methylpentanoate in the cytosol. 2-isopropylmalate hydratase (EC 4.2.1.33), encoded by 1158468.3.2032_15.peg or 1158468.3.2033_16.peg.
- (R)-2,3-Dihydroxy-3-methylbutanoate + NADP+ <=> (S)-2-Acetolactate + H+ + NADPH in the cytosol. ketol-acid reductoisomerase (2,3-dihydroxy-3-methylbutanoate) (EC 1.1.1.86), encoded by 1158468.3.2029.peg.
- (S)-2-Acetolactate <=> 2-Oxo-3-hydroxyisovalerate in the cytosol. (S)-2-Acetolactate isomerase (EC 5.4.99.3, 1.1.1.86), encoded by 1158468.3.2029.peg.
- (R)-2,3-Dihydroxy-3-methylbutanoate + NADP+ <=> 2-Oxo-3-hydroxyisovalerate + H+ + NADPH in the cytosol. ketol-acid reductoisomerase (2,3-dihydroxy-3-methylbutanoate) (EC 1.1.1.86), encoded by 1158468.3.2029.peg.
- 2-methylacetoacetyl-CoA(4-) + CoA => Acetyl-CoA + Propanoyl-CoA in the cytosol. 2-Methylacetyl-CoA thiolase (EC 2.3.1.16), encoded by U5Q_RS05620 or U5Q_RS06935 or U5Q_RS05025.